467094.0 (lanl/friendlyNets): Fatty Acid Degradation
Organism: Ilumatobacter coccineus
11 reactions and 7 genes.
The model file names no subsystems; reactions are grouped by the subsystem or pathway that their identifiers have in BiGG, VMH, KEGG or MetaCyc, so a group may be only a fragment of its pathway.

- FAD + Octanoyl-CoA + H+ <=> FADH2 + (2E)-Octenoyl-CoA in the cytosol. Octanoyl-CoA:oxygen 2-oxidoreductase (EC 1.3.3.6, 1.3.99.-, 1.3.99.13), encoded by PIE32615.1 or PIE32215.1 or PIE33063.1.
- NAD + (S)-3-Hydroxybutyryl-CoA <=> NADH + H+ + Acetoacetyl-CoA in the cytosol. (S)-3-Hydroxybutanoyl-CoA:NAD+ oxidoreductase (EC 1.1.1.211, 1.1.1.35), encoded by PIE31427.1 or PIE32668.1 or PIE32919.1 or PIE32919.1 or PIE32933.1.
- FAD + H+ + Lauroyl-CoA <=> (2E)-Dodecenoyl-CoA + FADH2 in the cytosol. Lauroyl-CoA:(acceptor) 2,3-oxidoreductase (EC 1.3.3.6, 1.3.99.-, 1.3.99.13), encoded by PIE32615.1 or PIE32215.1 or PIE33063.1.
- Decanoyl-CoA + FAD + H+ <=> FADH2 + (2E)-Decenoyl-CoA in the cytosol. Decanoyl-CoA:(acceptor) 2,3-oxidoreductase (EC 1.3.3.6, 1.3.99.-, 1.3.99.13), encoded by PIE32615.1 or PIE32215.1 or PIE33063.1.
- Glutaryl-CoA + FAD + H+ => Crotonyl-CoA + CO2 + FADH2 in the cytosol. Glutaryl-CoA:(acceptor) 2,3-oxidoreductase (decarboxylating) (EC 1.3.99.7), encoded by PIE32615.1 or PIE32215.1.
- Crotonyl-CoA + FADH2 => Butyryl-CoA + FAD + H+ in the cytosol. Butanoyl-CoA:oxygen 2-oxidoreductase (EC 1.3.3.6, 1.3.8.1, 1.3.99.-), encoded by PIE32615.1 or PIE32215.1.
- (S)-3-Hydroxybutyryl-CoA <=> H2O + Crotonyl-CoA in the cytosol. (S)-3-Hydroxybutanoyl-CoA hydro-lyase (EC 4.2.1.-, 4.2.1.17, 4.2.1.55), encoded by PIE31427.1 or PIE32668.1 or PIE32919.1.
- FAD + H+ + Myristoyl-CoA <=> (2E)-Tetradecenoyl-CoA + FADH2 in the cytosol. Tetradecanoyl-CoA:(acceptor) 2,3-oxidoreductase (EC 1.3.3.6, 1.3.99.-, 1.3.99.13), encoded by PIE32615.1 or PIE32215.1 or PIE33063.1.
- (S)-3-Hydroxybutyryl-CoA <=> (R)-3-Hydroxybutanoyl-CoA in the cytosol. (S)-3-Hydroxybutanoyl-CoA 3-epimerase (EC 5.1.2.3), encoded by PIE32919.1.
- FAD + H+ + Palmitoyl-CoA <=> FADH2 + (2E)-Hexadecenoyl-CoA in the cytosol. Palmitoyl-CoA:oxygen 2-oxidoreductase (EC 1.3.3.6, 1.3.8.9, 1.3.99.-), encoded by PIE32615.1 or PIE32215.1 or PIE33063.1.
- Hexanoyl-CoA + FAD + H+ <=> (2E)-Hexenoyl-CoA + FADH2 in the cytosol. Hexanoyl-CoA:(acceptor) 2,3-oxidoreductase (EC 1.3.3.6, 1.3.8.1, 1.3.99.-), encoded by PIE32615.1 or PIE32215.1 or PIE33063.1.

Genes: PIE32615.1, PIE32215.1, PIE33063.1, PIE31427.1, PIE32668.1, PIE32919.1, PIE32933.1